KBase model GCF_000266905.1: Glycerolipid metabolism
Organism: Mycolicibacterium chubuense NBB4
4 reactions and 37 genes.
The model file names no subsystems; reactions are grouped by the subsystem or pathway that their identifiers have in BiGG, VMH, KEGG or MetaCyc, so a group may be only a fragment of its pathway.

1. ATP:glycerol 3-phosphotransferase (rxn00615_c0), EC 2.7.1.30
   ATP + Glycerol ⇌ ADP + H+ + Glycerol-3-phosphate  (cytosol)
   Genes: MYCCH_RS23610 and MYCCH_RS16735

2. Glycerol:NAD+ oxidoreductase (rxn00763_c0), EC 1.1.1.-, 1.1.1.1, 1.1.1.21
   NAD + Glycerol ⇌ NADH + H+ + D-Glyceraldehyde  (cytosol)
   Genes: MYCCH_RS13730 and MYCCH_RS26435 and MYCCH_RS28615 and MYCCH_RS28780 and MYCCH_RS00540 and MYCCH_RS06780 and MYCCH_RS08795 and MYCCH_RS02110 and MYCCH_RS09705 and MYCCH_RS22165 and MYCCH_RS05835 and MYCCH_RS12175 and MYCCH_RS26400 and MYCCH_RS28240 and MYCCH_RS25420

3. D-Glyceraldehyde:NAD+ oxidoreductase (rxn01286_c0), EC 1.2.1.3
   H2O + NAD + D-Glyceraldehyde → NADH + 2 H+ + Glycerate  (cytosol)
   Genes: MYCCH_RS22130 and MYCCH_RS17770 and MYCCH_RS08560 and MYCCH_RS16245 and MYCCH_RS28840 and MYCCH_RS00205 and MYCCH_RS09665 and MYCCH_RS07735 and MYCCH_RS00455 and MYCCH_RS06775 and MYCCH_RS21215 and MYCCH_RS01030 and MYCCH_RS02705 and MYCCH_RS09500 and MYCCH_RS17995 and MYCCH_RS05195 and MYCCH_RS28945 and MYCCH_RS12180 and MYCCH_RS17575

4. ATP:glycerone phosphotransferase (rxn00744_c0), EC 2.7.1.29
   ATP + Glycerone ⇌ ADP + H+ + Glycerone-phosphate  (cytosol)
   Genes: MYCCH_RS14760